# Glycolysis / Gluconeogenesis - Streptococcus suis GZ1 (serotype 2)
KEGG pathway ssw00010
Organism: Streptococcus suis GZ1 (serotype 2) (Prokaryotes > Bacteria > Bacilli > Streptococcus)
The steps and any description are KEGG's general ones. This genome's genes are matched to them by orthology.
Class: Metabolism > Carbohydrate metabolism

Glycolysis is the process of converting glucose into pyruvate and generating small amounts of ATP (energy) and NADH (reducing power). It is a central pathway that produces important precursor metabolites: six-carbon compounds of glucose-6P and fructose-6P and three-carbon compounds of glycerone-P, glyceraldehyde-3P, glycerate-3P, phosphoenolpyruvate, and pyruvate. Acetyl-CoA, another important precursor metabolite, is produced by oxidative decarboxylation of pyruvate. When the enzyme genes of this pathway are examined in completely sequenced genomes, the reaction steps of three-carbon compounds from glycerone-P to pyruvate form a conserved core module, which is found in almost all organisms and which sometimes contains operon structures in bacterial genomes. Gluconeogenesis is a synthesis pathway of glucose from noncarbohydrate precursors. It is essentially a reversal of glycolysis with minor variations of alternative paths.

Glycolysis (Embden-Meyerhof pathway), glucose => pyruvate (module M00001, complete in this genome):
Step 1: alpha-D-Glucose => alpha-D-Glucose 6-phosphate. ATP + alpha-D-Glucose <=> ADP + alpha-D-Glucose 6-phosphate (R01786, EC 2.7.1.2). Catalysed by glucokinase: SSGZ1_0812.
Step 2: alpha-D-Glucose 6-phosphate <=> D-Fructose 6-phosphate (R13199, EC 5.3.1.9). Catalysed by glucose-6-phosphate isomerase: SSGZ1_1862.
Step 3: D-Fructose 6-phosphate => D-Fructose 1,6-bisphosphate. ATP + D-Fructose 6-phosphate <=> ADP + D-Fructose 1,6-bisphosphate (R00756, EC 2.7.1.11). Catalysed by 6-phosphofructokinase 1: SSGZ1_0534.
Step 4: D-Fructose 1,6-bisphosphate <=> Glycerone phosphate + D-Glyceraldehyde 3-phosphate (R01068, EC 4.1.2.13). Catalysed by fructose-bisphosphate aldolase, class II: SSGZ1_0309.
Step 5: Glycerone phosphate <=> D-Glyceraldehyde 3-phosphate. D-Glyceraldehyde 3-phosphate <=> Glycerone phosphate (R01015, EC 5.3.1.1). Catalysed by triosephosphate isomerase (TIM): SSGZ1_0522.
Step 6: D-Glyceraldehyde 3-phosphate <=> 3-Phospho-D-glyceroyl phosphate. D-Glyceraldehyde 3-phosphate + Orthophosphate + NAD+ <=> 3-Phospho-D-glyceroyl phosphate + NADH + H+ (R01061, EC 1.2.1.12). Catalysed by glyceraldehyde 3-phosphate dehydrogenase (phosphorylating): SSGZ1_0145.
Step 7: 3-Phospho-D-glyceroyl phosphate <=> 3-Phospho-D-glycerate. ATP + 3-Phospho-D-glycerate <=> ADP + 3-Phospho-D-glyceroyl phosphate (R01512, EC 2.7.2.3). Catalysed by phosphoglycerate kinase: SSGZ1_0146.
Step 8: 3-Phospho-D-glycerate <=> 2-Phospho-D-glycerate. 2-Phospho-D-glycerate <=> 3-Phospho-D-glycerate (R01518, EC 5.4.2.11). Catalysed by 2,3-bisphosphoglycerate-dependent phosphoglycerate mutase: SSGZ1_1471.
Step 9: 2-Phospho-D-glycerate <=> Phosphoenolpyruvate. 2-Phospho-D-glycerate <=> Phosphoenolpyruvate + H2O (R00658, EC 4.2.1.11). Catalysed by enolase 1/2/3: SSGZ1_1335.
Step 10: Phosphoenolpyruvate => Pyruvate. ATP + Pyruvate <=> ADP + Phosphoenolpyruvate (R00200, EC 2.7.1.40). Catalysed by pyruvate kinase: SSGZ1_0535.

Pyruvate oxidation, pyruvate => acetyl-CoA (module M00307, complete in this genome):
Step 1: Pyruvate + Thiamin diphosphate => 2-(alpha-Hydroxyethyl)thiamine diphosphate. Pyruvate + Thiamin diphosphate <=> 2-(alpha-Hydroxyethyl)thiamine diphosphate + CO2 (R00014, EC 1.2.4.1). Catalysed by pyruvate dehydrogenase E1 component subunit alpha: SSGZ1_1658; pyruvate dehydrogenase E1 component subunit beta: SSGZ1_1657.
Step 2: 2-(alpha-Hydroxyethyl)thiamine diphosphate + Enzyme N6-(lipoyl)lysine <=> [Dihydrolipoyllysine-residue acetyltransferase] S-acetyldihydrolipoyllysine + Thiamin diphosphate (R03270, EC 1.2.4.1). Catalysed by pyruvate dehydrogenase E1 component subunit alpha: SSGZ1_1658; pyruvate dehydrogenase E1 component subunit beta: SSGZ1_1657.
Step 3: [Dihydrolipoyllysine-residue acetyltransferase] S-acetyldihydrolipoyllysine <=> Acetyl-CoA + Enzyme N6-(dihydrolipoyl)lysine. Acetyl-CoA + Enzyme N6-(dihydrolipoyl)lysine <=> CoA + [Dihydrolipoyllysine-residue acetyltransferase] S-acetyldihydrolipoyllysine (R02569, EC 2.3.1.12). Catalysed by pyruvate dehydrogenase E2 component (dihydrolipoyllysine-residue acetyltransferase): SSGZ1_1656.
  Alternative to steps 1-3: Pyruvate => Acetyl-CoA. Pyruvate + CoA + NAD+ <=> Acetyl-CoA + CO2 + NADH + H+ (R00209, EC 1.2.1.104). Catalysed by pyruvate dehydrogenase E1 component subunit alpha: SSGZ1_1658; pyruvate dehydrogenase E1 component subunit beta: SSGZ1_1657; dihydrolipoyl dehydrogenase: SSGZ1_1655; pyruvate dehydrogenase E2 component (dihydrolipoyllysine-residue acetyltransferase): SSGZ1_1656.
Step 4: Enzyme N6-(dihydrolipoyl)lysine <=> Enzyme N6-(lipoyl)lysine. Enzyme N6-(dihydrolipoyl)lysine + NAD+ <=> Enzyme N6-(lipoyl)lysine + NADH + H+ (R07618, EC 1.8.1.4). Catalysed by dihydrolipoyl dehydrogenase: SSGZ1_1655.

Further reactions:
  alpha-D-Glucose <=> beta-D-Glucose (R01602, EC 5.1.3.3). Catalysed by aldose 1-epimerase: SSGZ1_0404.
  beta-D-Glucose => beta-D-Glucose 6-phosphate. ATP + beta-D-Glucose <=> ADP + beta-D-Glucose 6-phosphate (R01600, EC 2.7.1.2). Catalysed by glucokinase: SSGZ1_0812.
  alpha-D-Glucose 6-phosphate <=> beta-D-Glucose 6-phosphate (R02739, EC 5.3.1.9). Catalysed by glucose-6-phosphate isomerase: SSGZ1_1862.
  alpha-D-Glucose 6-phosphate <=> beta-D-Fructose 6-phosphate (R02740, EC 5.3.1.9). Catalysed by glucose-6-phosphate isomerase: SSGZ1_1862.
  (S)-Lactate <=> Pyruvate. (S)-Lactate + NAD+ <=> Pyruvate + NADH + H+ (R00703, EC 1.1.1.27). Catalysed by L-lactate dehydrogenase: SSGZ1_0948.
  Ethanol <=> Acetaldehyde. Ethanol + NAD+ <=> Acetaldehyde + NADH + H+ (R00754, EC 1.1.1.1). Catalysed by acetaldehyde dehydrogenase / alcohol dehydrogenase: SSGZ1_0257; alcohol dehydrogenase, propanol-preferring: SSGZ1_0255.
  D-Glucose 1-phosphate <=> alpha-D-Glucose 6-phosphate (R00959, EC 5.4.2.2). Catalysed by phosphoglucomutase: SSGZ1_0675.
  D-Glucose => alpha-D-Glucose 6-phosphate. Protein N(pi)-phospho-L-histidine + D-Glucose <=> Protein histidine + alpha-D-Glucose 6-phosphate (R02738, EC 2.7.1.199). Catalysed by glucose PTS system EIICB or EIICBA component: SSGZ1_1244.
  Salicin 6-phosphate => beta-D-Glucose 6-phosphate. Salicin 6-phosphate + H2O <=> Salicyl alcohol + beta-D-Glucose 6-phosphate (R05134, EC 3.2.1.86). Catalysed by 6-phospho-beta-glucosidase: SSGZ1_1888; 6-phospho-beta-glucosidase: SSGZ1_0170, SSGZ1_1322, SSGZ1_1887.
  Arbutin 6-phosphate => beta-D-Glucose 6-phosphate. Arbutin 6-phosphate + H2O <=> Hydroquinone + beta-D-Glucose 6-phosphate (R05133, EC 3.2.1.86). Catalysed by 6-phospho-beta-glucosidase: SSGZ1_1888; 6-phospho-beta-glucosidase: SSGZ1_0170, SSGZ1_1322, SSGZ1_1887.

Compounds on the reference map, across all species:
Pyruvate; Acetyl-CoA; D-Glucose; Acetate; Oxaloacetate; Thiamin diphosphate; Phosphoenolpyruvate; Acetaldehyde; D-Fructose 6-phosphate; D-Glucose 1-phosphate; Glycerone phosphate; D-Glyceraldehyde 3-phosphate; (S)-Lactate; 3-Phospho-D-glycerate; beta-D-Glucose; 3-Phospho-D-glyceroyl phosphate; alpha-D-Glucose; D-Fructose 1,6-bisphosphate; Ethanol; 2-Phospho-D-glycerate; alpha-D-Glucose 6-phosphate; 2,3-Bisphospho-D-glycerate; beta-D-Glucose 6-phosphate; Salicin; 2-(alpha-Hydroxyethyl)thiamine diphosphate; Arbutin; Arbutin 6-phosphate; Salicin 6-phosphate; Enzyme N6-(lipoyl)lysine; Enzyme N6-(dihydrolipoyl)lysine; [Dihydrolipoyllysine-residue acetyltransferase] S-acetyldihydrolipoyllysine

Modules complete in this genome:
  Glycolysis, core module involving three-carbon compounds (M00002)
  Glycolysis (Embden-Meyerhof pathway), glucose => pyruvate (M00001)
  Pyruvate oxidation, pyruvate => acetyl-CoA (M00307)

Related pathways:
  Citrate cycle (TCA cycle); Pentose phosphate pathway; Starch and sucrose metabolism; Pyruvate metabolism; Propanoate metabolism; Carbon fixation by Calvin cycle
